Lysine metabolism in Streptococcus agalactiae LMG 15081
Subsystem of AGORA2 Streptococcus agalactiae LMG 15081, a genome-scale metabolic model of Streptococcus agalactiae LMG 15081, version 2.01. It holds 6 reactions and 5 genes.

- N2-Acetyl-L-aminoadipyl-delta-phosphate + Nicotinamide adenine dinucleotide phosphate - reduced => N2-Acetyl-L-aminoadipate semialdehyde + Nicotinamide adenine dinucleotide phosphate + hydrogenphosphate in the cytosol. Lysine biosynthesis AAA pathway 2/AcetylCoA to Lysine, encoded by WP_000542446.1 or SAG0081_RS116690. MetaNetX MNXR22677.
- Water + Lysopine + Nicotinamide adenine dinucleotide phosphate <=> proton + L-lysine + Nicotinamide adenine dinucleotide phosphate - reduced + Pyruvate in the cytosol. N2-(D-1-carboxylethyl)-L-lysine:NADP+ oxidoreductase (L-lysine-forming), encoded by SAG0081_RS115160 or proC [WP_001867096.1].
- proton + L-lysine => 1,5-Diaminopentane + Carbon dioxide in the cytosol. lysine decarboxylase (EC 4.1.1.18), encoded by WP_000590468.1. MetaNetX MNXR3346.
- L-Aspartate 4-semialdehyde + Pyruvate => 2,3-Dihydrodipicolinate + 2 Water + proton in the cytosol. dihydrodipicolinate synthase (EC 4.3.3.7), no gene assigned. MetaNetX MNXR1557.
- 2,3-Dihydrodipicolinate + proton + Nicotinamide adenine dinucleotide phosphate - reduced => Nicotinamide adenine dinucleotide phosphate + 2,3,4,5-Tetrahydrodipicolinate in the cytosol. dihydrodipicolinate reductase (NADPH) (EC 1.3.1.26), no gene assigned. MetaNetX MNXR1556.
- Water + proton + 2,3,4,5-Tetrahydrodipicolinate => L-2-Amino-6-oxopimelate in the cytosol. 2,3,4,5-Tetrahydrodipicolinate conversion to L-2-Amino-6-oxopimelate (spontaneous), no gene assigned.